A KEGG organism pathway
Organism: Neisseria meningitidis alpha710 (serogroup B) (Prokaryotes > Bacteria > Betaproteobacteria > Neisseria)
The steps and any description are KEGG's general ones. This genome's genes are matched to them by orthology.

Genes:
* NMBB_0166: preprotein translocase SecY subunit [K03076]
* secE (NMBB_0130A): preprotein translocase subunit SecE [K03073]
* secG (NMBB_2153): preprotein translocase subunit SecG [K03075]
* NMBB_0672: putative protein-export membrane protein [K03072]
* NMBB_0673: putative protein-export membrane protein [K03074]
* NMBB_0671: hypothetical protein [K03210]
* yidC (NMBB_2174): putative inner membrane protein translocase component YidC [K03217]
* NMBB_1764: preprotein translocase SecA subunit [K03070; EC 7.4.2.8]
* secB (NMBB_2037): preprotein translocase subunit SecB [K03071]
* NMBB_0050: probable signal recognition particle protein [K03110]
* NMBB_0664: hypothetical protein [K03116]
* NMBB_0663: putative sec-independent protein translocase component [K03117]
* NMBB_0662: putative sec-independent protein translocase component [K03118]
* NMBB_0864: putative signal peptidase I [K03100; EC 3.4.21.89]
* lspA (NMBB_2094): lipoprotein signal peptidase [K03101; EC 3.4.23.36]

Name of this pathway: Protein export - Neisseria meningitidis alpha710 (serogroup B)
KEGG pathway nmp03060
Class: Genetic Information Processing > Folding, sorting and degradation
